Pathway: Carbon fixation pathways in prokaryotes - Burkholderia plantarii PG1
KEGG pathway bgp00720
Organism: Burkholderia plantarii PG1 (Prokaryotes > Bacteria > Betaproteobacteria > Burkholderia)
Genes are placed on KEGG's reference pathway by orthology. The organism may not use every step.
Class: Metabolism > Energy metabolism

Reductive citrate cycle (Arnon-Buchanan cycle) (module M00173, partly present):
1) Acetyl-CoA => Pyruvate. Reaction R01196 or R10866. No gene is listed for this step.
2) Pyruvate => Phosphoenolpyruvate. ATP + Pyruvate + H2O <=> AMP + Phosphoenolpyruvate + Orthophosphate (R00199, EC 2.7.9.2). Catalysed by pyruvate, water dikinase: ppsA (BGL_1c24440).
3) Phosphoenolpyruvate => Oxaloacetate. Orthophosphate + Oxaloacetate <=> H2O + Phosphoenolpyruvate + CO2 (R00345, EC 4.1.1.31). Catalysed by phosphoenolpyruvate carboxylase: BGL_1c29450.
4) Oxaloacetate => (S)-Malate. (S)-Malate + NAD+ <=> Oxaloacetate + NADH + H+ (R00342, EC 1.1.1.37). Catalysed by malate dehydrogenase: mdh (BGL_2c18220).
5) (S)-Malate <=> Fumarate. (S)-Malate <=> Fumarate + H2O (R01082, EC 4.2.1.2). Catalysed by fumarate hydratase, class I: fumA (BGL_1c27150); fumarate hydratase subunit alpha: BGL_2c11260; fumarate hydratase subunit beta: BGL_2c11270; fumarate hydratase, class II: fumC (BGL_1c09570).
6) Fumarate <=> Succinate. Quinone + Succinate <=> Hydroquinone + Fumarate (R02164, EC 1.3.5.1). Catalysed by succinate dehydrogenase flavoprotein subunit: sdhA (BGL_2c18180); succinate dehydrogenase iron-sulfur subunit: sdhB (BGL_2c18170); succinate dehydrogenase cytochrome b subunit: sdhC (BGL_2c18200); succinate dehydrogenase membrane anchor subunit: sdhD (BGL_2c18190).
7) Succinate => Succinyl-CoA. ATP + Succinate + CoA <=> ADP + Orthophosphate + Succinyl-CoA (R00405, EC 6.2.1.5). Catalysed by succinyl-CoA synthetase alpha subunit: sucD (BGL_1c31420); succinyl-CoA synthetase beta subunit: succ (BGL_1c31430).
8) Succinyl-CoA => 2-Oxoglutarate. Reaction R01197. No gene is listed for this step.
9) 2-Oxoglutarate => Isocitrate. Isocitrate + NADP+ <=> 2-Oxoglutarate + CO2 + NADPH + H+ (R00267, EC 1.1.1.42). Catalysed by isocitrate dehydrogenase: icd1 (BGL_1c30330), icd2 (BGL_1c30340).
10) Isocitrate => cis-Aconitate. Isocitrate <=> cis-Aconitate + H2O (R01900, EC 4.2.1.3). Catalysed by aconitate hydratase 2 / 2-methylisocitrate dehydratase: acnB (BGL_2c09330); aconitate hydratase A / 2-methylisocitrate dehydratase: acnA (BGL_2c18260), acn (BGL_2c24440).
11) cis-Aconitate => Citrate. Citrate <=> cis-Aconitate + H2O (R01325, EC 4.2.1.3). Catalysed by aconitate hydratase 2 / 2-methylisocitrate dehydratase: acnB; aconitate hydratase A / 2-methylisocitrate dehydratase: acnA, acn.
12) Citrate => (3S)-Citryl-CoA. Reaction R01322. No gene is listed for this step.
13) (3S)-Citryl-CoA => Oxaloacetate + Acetyl-CoA. Reaction R00354. No gene is listed for this step.

Further reactions:
Acetyl-CoA => Malonyl-CoA. ATP + Acetyl-CoA + HCO3- <=> ADP + Orthophosphate + Malonyl-CoA (R00742, EC 6.4.1.2). Catalysed by acetyl-CoA carboxylase, biotin carboxylase subunit: accC (BGL_1c04910); acetyl-CoA carboxylase carboxyl transferase subunit alpha: accA (BGL_1c25370); acetyl-CoA carboxylase carboxyl transferase subunit beta: accD (BGL_2c17990); acetyl-CoA carboxylase biotin carboxyl carrier protein: accB (BGL_1c04920).
(R)-Methylmalonyl-CoA <=> Succinyl-CoA (R00833, EC 5.4.99.2). Catalysed by methylmalonyl-CoA mutase: BGL_2c03430.
L-Malyl-CoA <=> Acetyl-CoA + Glyoxylate (R00473, EC 4.1.3.24). Catalysed by malyl-CoA/(S)-citramalyl-CoA lyase: BGL_2c16890.
Propanoyl-CoA => L-erythro-3-Methylmalyl-CoA. Propanoyl-CoA + Glyoxylate <=> L-erythro-3-Methylmalyl-CoA (R00934, EC 4.1.3.24). Catalysed by malyl-CoA/(S)-citramalyl-CoA lyase: BGL_2c16890.
3-Methylfumaryl-CoA => (3S)-Citramalyl-CoA. 3-Methylfumaryl-CoA + H2O <=> (3S)-Citramalyl-CoA (R09282, EC 4.2.1.153). Catalysed by 3-methylfumaryl-CoA hydratase: BGL_1c14840.
(3S)-Citramalyl-CoA <=> Acetyl-CoA + Pyruvate (R00237, EC 4.1.3.25). Catalysed by malyl-CoA/(S)-citramalyl-CoA lyase: BGL_2c16890.
Acetoacetyl-CoA => Acetyl-CoA. 2 Acetyl-CoA <=> CoA + Acetoacetyl-CoA (R00238, EC 2.3.1.9). Catalysed by acetyl-CoA C-acetyltransferase: BGL_1c21770, BGL_1c22180, BGL_1c34200, BGL_2c15200.
10-Formyltetrahydrofolate => 5,10-Methenyltetrahydrofolate. 5,10-Methenyltetrahydrofolate + H2O <=> 10-Formyltetrahydrofolate + H+ (R01655, EC 3.5.4.9). Catalysed by methylenetetrahydrofolate dehydrogenase (NADP+) / methenyltetrahydrofolate cyclohydrolase: BGL_1c26390.
5,10-Methenyltetrahydrofolate => 5,10-Methylenetetrahydrofolate. 5,10-Methylenetetrahydrofolate + NADP+ <=> 5,10-Methenyltetrahydrofolate + NADPH (R01220, EC 1.5.1.5). Catalysed by methylenetetrahydrofolate dehydrogenase (NADP+) / methenyltetrahydrofolate cyclohydrolase: BGL_1c26390.
5,10-Methylenetetrahydrofolate => 5-Methyltetrahydrofolate. 5-Methyltetrahydrofolate + NAD+ <=> 5,10-Methylenetetrahydrofolate + NADH + H+ (R07168, EC 1.5.1.54). Catalysed by methylenetetrahydrofolate reductase (NADH): BGL_1c01770.
Acetate => Acetyl-CoA. ATP + Acetate + CoA <=> AMP + Diphosphate + Acetyl-CoA (R00235, EC 6.2.1.1). Catalysed by acetyl-CoA synthetase: BGL_1c13110, BGL_1c27120, BGL_2c08010.
